Cardiolipin Biosynthesis CL(18:0/18:2(9Z,12Z)/20:4(5Z,8Z,11Z,14Z)/18:0) (SMP0078428, PW079444)

Organism: Bos taurus
Category: Metabolic

Summary:
Cardiolipin (CL) is an important component of the inner mitochondrial membrane where it constitutes about 20% of the total lipid composition. It is essential for the optimal function of numerous enzymes that are involved in mitochondrial energy metabolism. (Wikipedia) Cardiolipin biosynthesis occurs mainly in the mitochondria, but there also exists an alternative synthesis route for CDP-diacylglycerol that takes place in the endoplasmic reticulum. This second route may supplement this pathway. All membrane-localized enzymes are coloured dark green in the image. First, dihydroxyacetone phosphate (or glycerone phosphate) from glycolysis is used by the cytosolic enzyme glycerol-3-phosphate dehydrogenase [NAD(+)] to synthesize sn-glycerol 3-phosphate. Second, the mitochondrial outer membrane enzyme glycerol-3-phosphate acyltransferase esterifies an acyl-group to the sn-1 position of sn-glycerol 3-phosphate to form 1-acyl-sn-glycerol 3-phosphate (lysophosphatidic acid or LPA). Third, the enzyme 1-acyl-sn-glycerol-3-phosphate acyltransferase converts LPA into phosphatidic acid (PA or 1,2-diacyl-sn-glycerol 3-phosphate) by esterifying an acyl-group to the sn-2 position of the glycerol backbone. PA is then transferred to the inner mitochondrial membrane to continue cardiolipin synthesis. Fourth, magnesium-dependent phosphatidate cytidylyltransferase catalyzes the conversion of PA into CDP-diacylglycerol. Fifth, CDP-diacylglycerol--glycerol-3-phosphate 3-phosphatidyltransferase synthesizes phosphatidylglycerophosphate (PGP). Sixth, phosphatidylglycerophosphatase and protein-tyrosine phosphatase dephosphorylates PGP to form phosphatidylglycerol (PG). Last, cardiolipin synthase catalyzes the synthesis of cardiolipin by transferring a phosphatidyl group from a second CDP-diacylglycerol to PG. It requires a divalent metal cation cofactor.

Proteins:
Glycerol-3-phosphate dehydrogenase [NAD(+)], cytoplasmic (GPD1, Q5EA88); Phosphatidate cytidylyltransferase 2 (CDS2, A0JNC1); Dihydroxyacetone phosphate acyltransferase (GNPAT, A4IF87); CDP-diacylglycerol--glycerol-3-phosphate 3-phosphatidyltransferase, mitochondrial (PGS1, Q2KJ28); CRLS1 protein (CRLS1, A5PJS7); Protein tyrosine phosphatase, mitochondrial 1 (PTPMT1, Q2NKZ7); 1-acyl-sn-glycerol-3-phosphate acyltransferase delta (AGPAT4, Q5E9R2)

Metabolites:
CDP-DG(18:0/18:2(9Z,12Z)); CDP-DG(20:4(5Z,8Z,11Z,14Z)/18:0); CL(18:0/18:2(9Z,12Z)/20:4(5Z,8Z,11Z,14Z)/18:0); Coenzyme A; Cytidine monophosphate; Cytidine triphosphate; Dihydroxyacetone phosphate; Glycerol 3-phosphate; Hydrogen Ion; LPA(18:0/0:0); Linoleoyl-CoA; NAD; NADH; PA(18:0/18:2(9Z,12Z)); PG(18:0/18:2(9Z,12Z)); PGP(18:0/18:2(9Z,12Z)); Phosphate; Pyrophosphate; Stearoyl-CoA; Water

Reactions and transport:
1. NADH + Dihydroxyacetone phosphate + Hydrogen Ion => NAD + Glycerol 3-phosphate; catalyst: Glycerol-3-phosphate dehydrogenase [NAD(+)], cytoplasmic (GPD1)
2. Stearoyl-CoA + Glycerol 3-phosphate => Coenzyme A + LPA(18:0/0:0); catalyst: Dihydroxyacetone phosphate acyltransferase (GNPAT)
3. Linoleoyl-CoA + LPA(18:0/0:0) => Coenzyme A + PA(18:0/18:2(9Z,12Z)); catalyst: 1-acyl-sn-glycerol-3-phosphate acyltransferase delta (AGPAT4)
4. Transport: PA(18:0/18:2(9Z,12Z)) [Mitochondrial Outer Membrane] => PA(18:0/18:2(9Z,12Z)) [Mitochondrial Inner Membrane]
5. Cytidine triphosphate + PA(18:0/18:2(9Z,12Z)) => CDP-DG(18:0/18:2(9Z,12Z)) + Pyrophosphate; catalyst: Phosphatidate cytidylyltransferase 2 (CDS2); EC 2.7.7.41
6. CDP-DG(18:0/18:2(9Z,12Z)) + Glycerol 3-phosphate => Cytidine monophosphate + PGP(18:0/18:2(9Z,12Z)); catalyst: CDP-diacylglycerol--glycerol-3-phosphate 3-phosphatidyltransferase, mitochondrial (PGS1); EC 2.7.8.5
7. Water + PGP(18:0/18:2(9Z,12Z)) => PG(18:0/18:2(9Z,12Z)) + Phosphate; catalyst: Protein tyrosine phosphatase, mitochondrial 1 (PTPMT1)
8. PG(18:0/18:2(9Z,12Z)) + CDP-DG(20:4(5Z,8Z,11Z,14Z)/18:0) => Cytidine monophosphate + CL(18:0/18:2(9Z,12Z)/20:4(5Z,8Z,11Z,14Z)/18:0); catalyst: CRLS1 protein (CRLS1)

Linked pathways:
Glycolysis via Dihydroxyacetone phosphate